Anthocyanin biosynthesis in Lactiplantibacillus plantarum
Subsystem of Lactobacillus plantarum strain P62 (Tjmoutinho/Lactobacillus), a genome-scale metabolic model of Lactiplantibacillus plantarum. It holds 6 reactions and 1 gene.
The model file names no subsystems; reactions are grouped by the subsystem or pathway that their identifiers have in BiGG, VMH, KEGG or MetaCyc, so a group may be only a fragment of its pathway.

- 4-Coumaroyl-CoA + Pelargonin <=> CoA + Pelargonidin 3-O-beta-D-glucoside 5-O-(6-coumaroyl-beta-D-glucoside) in the cytosol. hydroxycinnamoyl-CoA:anthocyanidin 3,5-diglucoside 5-O-glucoside-6'''-O-hydroxycinnamoyltransferase (EC 2.3.1.153), encoded by 1590_._331_._peg_._2280.
- Caffeoyl-CoA + Cyanin <=> CoA + Cyanidin 3-glucoside 5-caffeoylglucoside in the cytosol. hydroxycinnamoyl-CoA:anthocyanidin 3,5-diglucoside 5-O-glucoside-6'''-O-hydroxycinnamoyltransferase (EC 2.3.1.153), encoded by 1590_._331_._peg_._2280.
- Caffeoyl-CoA + Delphin <=> CoA + Delphinidin 3-glucoside 5-caffoyl-glucoside in the cytosol. hydroxycinnamoyl-CoA:anthocyanidin 3,5-diglucoside 5-O-glucoside-6'''-O-hydroxycinnamoyltransferase (EC 2.3.1.153), encoded by 1590_._331_._peg_._2280.
- 4-Coumaroyl-CoA + Delphin <=> CoA + Delphinidin 3-O-beta-D-glucoside 5-O-(6-coumaroyl-beta-D-glucoside) in the cytosol. hydroxycinnamoyl-CoA:anthocyanidin 3,5-diglucoside 5-O-glucoside-6'''-O-hydroxycinnamoyltransferase (EC 2.3.1.153), encoded by 1590_._331_._peg_._2280.
- Caffeoyl-CoA + Pelargonin <=> CoA + Pelargonidin 3-glucoside 5-caffeoylglucoside in the cytosol. hydroxycinnamoyl-CoA:anthocyanidin 3,5-diglucoside 5-O-glucoside-6'''-O-hydroxycinnamoyltransferase (EC 2.3.1.153), encoded by 1590_._331_._peg_._2280.
- 4-Coumaroyl-CoA + Cyanin <=> CoA + Cyanidin 3-O-beta-D-glucoside 5-O-(6-coumaroyl-beta-D-glucoside) in the cytosol. hydroxycinnamoyl-CoA:anthocyanidin 3,5-diglucoside 5-O-glucoside-6'''-O-hydroxycinnamoyltransferase (EC 2.3.1.153), encoded by 1590_._331_._peg_._2280.